Glycine, serine and threonine metabolism in Staphylococcus aureus subsp. aureus M013
Subsystem of Path2Models BMID000000141873, a genome-scale metabolic model of Staphylococcus aureus subsp. aureus M013. It holds 26 reactions and 31 genes.
The model assigns no subsystems; reactions are grouped by the KEGG pathway of their KEGG reaction, so a group may be only a fragment of its pathway. Arrows are two-way because the pipeline did not curate directions.

1. ATP:L-aspartate 4-phosphotransferase, EC 2.7.2.4
   ATP + L-aspartate(1-) <=> 4-phosphonato-L-aspartic acid(2-) + ADP  (intracellular)
   Genes: M013TW_1275 or M013TW_1337

2. L-Aspartate-4-semialdehyde:NADP+ oxidoreductase (phosphorylating), EC 1.2.1.11
   H(+) + 4-phosphonato-L-aspartic acid(2-) + NADPH <=> L-aspartate 4-semialdehyde + NADP(+) + phosphate  (intracellular)
   Genes: M013TW_1338

3. L-Homoserine:NAD+ oxidoreductase, EC 1.1.1.3
   H(+) + NADH(2-) + L-aspartate 4-semialdehyde <=> L-homoserine zwitterion + NAD(+)  (intracellular)
   Genes: M013TW_1276

4. ATP:L-homoserine O-phosphotransferase, EC 2.7.1.39
   H(+) + O-phosphonato-L-homoserine(2-) + ADP <=> ATP + L-homoserine zwitterion  (intracellular)
   Genes: M013TW_1278

5. L-homoserine:NADP+ oxidoreductase, EC 1.1.1.3
   H(+) + L-aspartate 4-semialdehyde + NADPH <=> L-homoserine zwitterion + NADP(+)  (intracellular)
   Genes: M013TW_1276

6. p-Cumic alcohol:NADP+ oxidoreductase, EC 1.2.1.8
   H2O + betaine aldehyde + NADP(+) <=> 2 H(+) + betaine + NADPH  (intracellular)
   Genes: M013TW_2590

7. p-cumic alcohol:NAD+ oxidoreductase, EC 1.2.1.3, 1.2.1.8
   H2O + betaine aldehyde + NAD(+) <=> 2 H(+) + NADH(2-) + betaine  (intracellular)
   Genes: M013TW_2590

8. Trimethylaminoacetate:L-homosysteine S-methyltransferase, EC 2.1.1.5
   homocysteine zwitterion + betaine <=> N,N-dimethylglycine zwitterion + L-methionine zwitterion  (intracellular)
   Genes: M013TW_0335 or M013TW_0336

9. 3-Phospho-D-glycerate:NAD+ 2-oxidoreductase, EC 1.1.1.95
   H(+) + NADH(2-) + 3-phospho-hydroxypyruvate <=> 3-phospho-D-glycerate + NAD(+)  (intracellular)
   Genes: M013TW_1736

10. 2-Phospho-D-glycerate 2,3-phosphomutase, EC 5.4.2.1, 5.4.2.4
   3-phospho-D-glycerate <=> 2-phospho-D-glycerate  (intracellular)
   Genes: M013TW_0355 or M013TW_0766 or M013TW_0790 or M013TW_2377

11. ATP:(R)-glycerate 3-phosphotransferase, EC 2.7.1.31
   H(+) + 3-phospho-D-glycerate + ADP <=> D-glycerate + ATP  (intracellular)
   Genes: M013TW_0729 or M013TW_2395

12. dihydrolipoylprotein:NAD+ oxidoreductase, EC 1.8.1.4
   H(+) + NADH(2-) + lipoylprotein <=> dihydrolipoylprotein + NAD(+)  (intracellular)
   Genes: M013TW_1028 or M013TW_1534

13. S-aminomethyldihydrolipoylprotein:(6S)-tetrahydrofolate aminomethyltransferase (ammonia-forming), EC 2.1.2.10
   NH4(+) + dihydrolipoylprotein + (6R)-5,10-methylenetetrahydrofolate <=> (6S)-5,6,7,8-tetrahydrofolate + S(8)-aminomethyldihydrolipoylprotein  (intracellular)
   Genes: M013TW_1552 or M013TW_2072

14. glycine:lipoylprotein oxidoreductase (decarboxylating and acceptor-aminomethylating), EC 1.4.4.2
   CO(2) + S(8)-aminomethyldihydrolipoylprotein <=> glycine + lipoylprotein  (intracellular)
   Genes: M013TW_1550 or M013TW_1551

15. L-Allothreonine acetaldehyde-lyase, EC 4.1.2.48, 4.1.2.49, 4.1.2.5
   glycine + acetaldehyde <=> L-allothreonine zwitterion  (intracellular)
   Genes: M013TW_1268

16. 5,10-Methylenetetrahydrofolate:glycine hydroxymethyltransferase, EC 2.1.2.1
   (6R)-5,10-methylenetetrahydrofolate + H2O + glycine <=> L-serine + (6S)-5,6,7,8-tetrahydrofolate  (intracellular)
   Genes: M013TW_2072 or M013TW_1552

17. L-serine ammonia-lyase, EC 4.2.1.13, 4.3.1.15, 4.3.1.17, 4.3.1.19
   NH4(+) + pyruvate <=> L-serine  (intracellular)
   Genes: M013TW_2502 or M013TW_2503 or M013TW_1385 or M013TW_2014

18. L-serine hydro-lyase [adding 1-C-(indol-3-yl)glycerol 3-phosphate; L-tryptophan and glyceraldehyde-3-phosphate-forming], EC 4.2.1.20
   H2O + D-glyceraldehyde 3-phosphate + L-tryptophan zwitterion <=> L-serine + (1S,2R)-1-C-(indol-3-yl)glycerol 3-phosphate(2-)  (intracellular)
   Genes: M013TW_1318 or M013TW_1319

19. L-Serine:glyoxylate aminotransferase, EC 2.6.1.45
   L-serine + glyoxylate <=> glycine + 3-hydroxypyruvate  (intracellular)
   Genes: M013TW_2072

20. L-threonine acetaldehyde-lyase (glycine-forming), EC 4.1.2.48, 4.1.2.5
   glycine + acetaldehyde <=> L-threonine zwitterion  (intracellular)
   Genes: M013TW_1268

21. L-threonine ammonia-lyase (2-oxobutanoate-forming), EC 4.3.1.19
   NH4(+) + 2-oxobutanoate <=> L-threonine zwitterion  (intracellular)
   Genes: M013TW_1385 or M013TW_2014

22. O-phospho-L-homoserine phosphate-lyase (adding water;L-threonine-forming), EC 4.2.3.1, 4.2.99.2
   O-phosphonato-L-homoserine(2-) + H2O <=> L-threonine zwitterion + phosphate  (intracellular)
   Genes: M013TW_1277

23. Acetyl-CoA:glycine C-acetyltransferase, EC 2.3.1.29, 2.3.1.37
   H(+) + CoA + L-2-amino-3-oxobutanoate <=> acetyl-CoA(4-) + glycine  (intracellular)
   Genes: M013TW_0537

24. R08557, EC 1.1.1.-, 1.1.1.1, 1.1.99.1
   H(+) + NADH(2-) + betaine aldehyde <=> NAD(+) + choline  (intracellular)
   Genes: M013TW_2589

25. choline:acceptor 1-oxidoreductase, EC 1.1.99.1
   choline + an oxidized electron acceptor <=> AH2 + betaine aldehyde  (intracellular)
   Genes: M013TW_2589

26. R08558, EC 1.1.1.-, 1.1.1.1
   H(+) + betaine aldehyde + NADPH <=> NADP(+) + choline  (intracellular)
   Genes: M013TW_2589

Genes: M013TW_0355, M013TW_0766, M013TW_0790, M013TW_2377, M013TW_2589, M013TW_2590, M013TW_0729, M013TW_2395, M013TW_1736, M013TW_1268, M013TW_1275, M013TW_1337, M013TW_2072, M013TW_1552, M013TW_1385, M013TW_2014, M013TW_1277, M013TW_0537, M013TW_1338, M013TW_2502, M013TW_2503, M013TW_1278, M013TW_1550, M013TW_1551, M013TW_1276, M013TW_1028, M013TW_1534, M013TW_1318, M013TW_1319, M013TW_0335, M013TW_0336